Model Exported from COBRA Toolbox (felipeg210303/Bacillus_GEMs_Paper): Murein Biosynthesis
Organism: an organism or community that the file does not name
5 reactions.

- H2O + Two disacharide linked murein units, pentapeptide crosslinked tetrapeptide (A2pm->D-ala) (middle of chain) => D-Alanine + Two disacharide linked murein units, tetrapeptide corsslinked tetrapeptide (A2pm->D-ala) (middle of chain) in the cytoplasm. Murein D,D-carboxypeptidase (murein5px4p), no gene assigned.
- H2O + Three disacharide linked murein units (pentapeptide crosslinked tetrapeptide (A2pm->D-ala) tetrapeptide corsslinked tetrapeptide... <Preview truncated at 128 characters> => D-Alanine + Three disacharide linked murein units (tetrapeptide crosslinked tetrapeptide (A2pm->D-ala) & tetrapeptide corsslinked tetrapepti... <Preview truncated at 128 characters> in the cytoplasm. Murein D,D-carboxypeptidase (murein5px4px4p), no gene assigned.
- H2O + Two linked disacharide pentapeptide murein units (uncrosslinked, middle of chain) => D-Alanine + Two linked disacharide pentapeptide and tetrapeptide murein units (uncrosslinked, middle of chain) in the cytoplasm. Murein D,D-carboxypeptidase (murein5p5p), no gene assigned.
- H2O + Two linked disacharide pentapeptide and tetrapeptide murein units (uncrosslinked, middle of chain) => D-Alanine + Two linked disacharide tetrapeptide murein units (uncrosslinked, middle of chain) in the cytoplasm. Murein D,D-carboxypeptidase (murein5p4p), no gene assigned.
- H2O + Two linked disacharide pentapeptide and tripeptide murein units (uncrosslinked, middle of chain) => D-Alanine + Two linked disacharide tetrapeptide and tripeptide murein units (uncrosslinked, middle of chain) in the cytoplasm. Murein D,D-carboxypeptidase (murein5p3p), no gene assigned.